Phosphatidylcholine Biosynthesis PC(16:0/20:3(5Z,8Z,11Z)) (SMP0086827, PW087846)

Organism: Rattus norvegicus
Category: Metabolic

Description
Phosphatidylcholines (PC) are a class of phospholipids that incorporate a phosphocholine headgroup into a diacylglycerol backbone. They are the most abundant phospholipid in eukaryotic cell membranes and has both structural and signalling roles. In eukaryotes, there exist two phosphatidylcholine biosynthesis pathways: the Kennedy pathway and the methylation pathway. The Kennedy pathway begins with the direct phosphorylation of free choline into phosphocholine followed by conversion into CDP-choline and subsequently phosphatidylcholine. It is the major synthesis route in animals. The methylation pathway involves the 3 successive methylations of phosphatidylethanolamine to form phosphatidylcholine. The first reaction of the Kennedy pathway involves the cytosol-localized enzyme choline/ethanolamine kinase catalyzing the conversion of choline into phosphocholine. Second, choline-phosphate cytidylyltransferase, localized to the endoplasmic reticulum membrane, catalyzes the conversion of phosphocholine to CDP-choline. Last, choline/ethanolaminephosphotransferase catalyzes phosphatidylcholine biosynthesis from CDP-choline. It requires either magnesium or manganese ions as cofactors. A parallel Kennedy pathway forms phosphatidylethanolamine from ethanolamine - the only difference being a different enzyme, ethanolamine-phosphate cytidylyltransferase, catalyzing the second step. Phosphatidylethanolamine is also synthesized from phosphatidylserine in the mitochondrial membrane by phosphatidylserine decarboxylase. Phosphatidylethanolamine funnels into the methylation pathway in which phosphatidylethanolamine N-methyltransferase (PEMT) then catalyzes three sequential N-methylation steps to convert phosphatidylethanolamine to phosphatidylcholine. PEMT uses S-adenosyl-L-methionine as a methyl donor.

Proteins
Phosphatidylethanolamine N-methyltransferase (Pemt, Q08388); Phosphatidylserine decarboxylase proenzyme, mitochondrial (Pisd, D3ZAW2); Choline-phosphate cytidylyltransferase A (Pcyt1a, P19836); Ethanolamine-phosphate cytidylyltransferase (Pcyt2, O88637); Choline kinase alpha (Chka, Q01134); Cholinephosphotransferase 1 (Chpt1, Q66H21)

Metabolites
Adenosine diphosphate; Adenosine triphosphate; CDP-Choline; CDP-Ethanolamine; Carbon dioxide; Choline; Cytidine monophosphate; Cytidine triphosphate; DG(16:0/20:3(5Z,8Z,11Z)/0:0); Ethanolamine; Hydrogen Ion; O-Phosphoethanolamine; PC(16:0/20:3(5Z,8Z,11Z)); PE(16:0/20:3(5Z,8Z,11Z)); PE-NMe(16:0/20:3(5Z,8Z,11Z)); PE-NMe2(16:0/20:3(5Z,8Z,11Z)); PS(16:0/20:3(5Z,8Z,11Z)); Phosphorylcholine; Pyrophosphate; S-Adenosylhomocysteine; S-Adenosylmethionine

Reactions and transport
1. PS(16:0/20:3(5Z,8Z,11Z)) => PE(16:0/20:3(5Z,8Z,11Z)) + Carbon dioxide; catalysed by Phosphatidylserine decarboxylase proenzyme, mitochondrial (Pisd)
2. Transport: PE(16:0/20:3(5Z,8Z,11Z)) [Endoplasmic Reticulum Membrane] => PE(16:0/20:3(5Z,8Z,11Z)) [Mitochondrial membrane]
3. Transport: PE(16:0/20:3(5Z,8Z,11Z)) [Mitochondrial Inner Membrane] => PE(16:0/20:3(5Z,8Z,11Z)) [Mitochondrial membrane]
4. PE(16:0/20:3(5Z,8Z,11Z)) + S-Adenosylmethionine => S-Adenosylhomocysteine + PE-NMe(16:0/20:3(5Z,8Z,11Z)); catalysed by Phosphatidylethanolamine N-methyltransferase (Pemt)
5. PE-NMe(16:0/20:3(5Z,8Z,11Z)) + S-Adenosylmethionine => S-Adenosylhomocysteine + PE-NMe2(16:0/20:3(5Z,8Z,11Z)); catalysed by Phosphatidylethanolamine N-methyltransferase (Pemt); EC 2.1.1.71
6. PE-NMe2(16:0/20:3(5Z,8Z,11Z)) + S-Adenosylmethionine => S-Adenosylhomocysteine + PC(16:0/20:3(5Z,8Z,11Z)); catalysed by Phosphatidylethanolamine N-methyltransferase (Pemt); EC 2.1.1.71
7. Transport: PC(16:0/20:3(5Z,8Z,11Z)) [Endoplasmic Reticulum Membrane] => PC(16:0/20:3(5Z,8Z,11Z)) [Mitochondrial membrane]
8. Ethanolamine + Adenosine triphosphate => Adenosine diphosphate + Hydrogen Ion + O-Phosphoethanolamine; catalysed by Choline/ethanolamine kinase (Chka); EC 2.7.1.82
9. Cytidine triphosphate + O-Phosphoethanolamine => CDP-Ethanolamine + Pyrophosphate; catalysed by Ethanolamine-phosphate cytidylyltransferase (Pcyt2); EC 2.7.7.14
10. CDP-Ethanolamine + DG(16:0/20:3(5Z,8Z,11Z)/0:0) => Cytidine monophosphate + PE(16:0/20:3(5Z,8Z,11Z)); catalysed by Cholinephosphotransferase 1 (Chpt1)
11. Choline + Adenosine triphosphate => Adenosine diphosphate + Phosphorylcholine; catalysed by Choline/ethanolamine kinase (Chka)
12. Cytidine triphosphate + Phosphorylcholine => CDP-Choline + Pyrophosphate; catalysed by Choline-phosphate cytidylyltransferase (Pcyt1a); EC 2.7.7.15
13. CDP-Choline + DG(16:0/20:3(5Z,8Z,11Z)/0:0) => Cytidine monophosphate + Hydrogen Ion + PC(16:0/20:3(5Z,8Z,11Z)); catalysed by Cholinephosphotransferase 1 (Chpt1)